One subsystem of AGORA2 Streptococcus agalactiae GB00904, a genome-scale metabolic model of Streptococcus agalactiae GB00904, version 2.01: 26 reactions and 22 genes.

- Aldophosphamide + H+ + NADH <=> Alcophosphamide + NAD+ in the cytosol. alcophosphamide:NAD+ oxidoreductase, encoded by QOR44_RS07990 or SAG0354_RS115045 or SAG0354_RS115325 or SAG0354_RS115330.
- H2O + NAD+ + o-Formylbenzoic acid <=> 2 H+ + NADH + Phthalate in the cytosol. 2-carboxybenzaldehyde dehydrogenase, encoded by SAG0354_RS116895 or WP_000542446.1.
- cis-3-Chloro-2-propene-1-ol + NAD+ <=> cis-3-Chloroallyl aldehyde + H+ + NADH in the cytosol. cis-3-Chloro-2-propene-1-ol:NAD+ oxidoreductase, encoded by SAG0354_RS115045 or SAG0354_RS115325 or SAG0354_RS115330 or QOR44_RS07990.
- Cyclopropylmelamine + H2O + H+ <=> N-Cyclopropylammeline + Ammonium in the cytosol. Cyromazine hydrolase, encoded by SAG0354_RS117655.
- N-Cyclopropylammeline + H2O + H+ <=> N-Cyclopropylammelide + Ammonium in the cytosol. N-Cyclopropylammeline Hydrolase, encoded by SAG0354_RS117655.
- N-Cyclopropylammelide + H2O + H+ <=> Cyanuric acid + Cyclopropylamine in the cytosol. N-Cyclopropylammelide Hydrolase, encoded by SAG0354_RS117655.
- Dichloromethane + H2O <=> 2 Hydrochloric Acid + formaldehyde in the cytosol. Dichloromethane chloride-lyase (chloride-hydrolysing), encoded by WP_000149079.1 or SAG0354_RS121140.
- formaldehyde + Mycothiol + NAD+ <=> H+ + NADH + S-Formylmycothiol in the cytosol. formaldehyde:NAD+ oxidoreductase (mycothiol-formylating), encoded by SAG0354_RS116895 or WP_000542446.1.
- 5-Deoxy-5-fluorocytidine + H2O + H+ <=> 5-Deoxy-5-fluorouridine + Ammonium in the cytosol. 5-deoxy-5-fluorocytidine aminohydrolase, encoded by SAG0354_RS119370.
- N-Formimino-L-aspartate <=> H2O + Imidazolone acetate in the cytosol. N-Formimino-L-aspartate hydroxylase, encoded by SAG0354_RS118070.
- 5-Fluorouracil + H+ + 5-Phospho-alpha-D-ribose 1-diphosphate <=> 5-Fluorouridine monophosphate + Diphosphate in the cytosol. 5-fluorouridine monophosphate:diphosphate phospho-alpha-D-ribosyl-transferase, encoded by SAG0354_RS115465 or WP_000220683.1.
- epsilon-Caprolactam + H2O <=> 6-Aminohexanoate in the cytosol. 2-Hydroxy-cyclohexan-1-one amidohydrolase, encoded by SAG0354_RS118070.
- Chloral Hydrate + H+ + NADH => Trichloroethanol + H2O + NAD+ in the cytosol. Trichloroethanol:NAD+ Oxidoreductase (EC 1.1.1.1), encoded by QOR44_RS07990 or SAG0354_RS115330 or SAG0354_RS115325 or SAG0354_RS115045. KEGG R07105.
- 2-Hydroxy-4-hydroxymethyl-benzaldehyde + H2O + NAD+ <=> 4-Hydroxymethylsalicylate + 2 H+ + NADH in the cytosol. 4-Hydroxymethylsalicylaldehyde: NAD+ Oxidoreductase, encoded by WP_000542446.1 or SAG0354_RS116895.
- 1-Hydroxy-2-naphthaldehyde + H2O + NAD+ <=> 1-Hydroxy-2-naphthoate + 2 H+ + NADH in the cytosol. 1-Hydroxy-2-naphthaldehyde: NAD+ Oxidoreductase, encoded by SAG0354_RS116895 or WP_000542446.1.
- 4-Hydroxy-5-phenyltetrahydro-1,3-oxazin-2-one + NAD+ <=> 5-Phenyl-1,3-oxazinane-2,4-dione + H+ + NADH in the cytosol. 4-hydroxy-5-phenyltetrahydro-1,3-oxazin-2-one:NAD+ oxidoreductase, encoded by SAG0354_RS115330 or SAG0354_RS115325 or SAG0354_RS115045 or QOR44_RS07990.
- ATP + Deoxy-5-methylcytidylate <=> 5-Methyldeoxycytidine diphosphate + ADP in the cytosol. ATP:5-methyldeoxycytidine-5-phosphate phosphotransferase, encoded by pyrH.
- H2O + 2-Hydroxy-3-methylbenzaldehyde + NAD+ <=> 3-Methylsalicylate + 2 H+ + NADH in the cytosol. 3-Methylsalicylaldehyde: NAD+ Oxidoreductase, encoded by SAG0354_RS116895 or WP_000542446.1.
- 1-Naphthaldehyde + H2O + NAD+ <=> alpha-Naphthoic acid + 2 H+ + NADH in the cytosol. 1-Naphthaldehyde: NAD+ Oxidoreductase, encoded by SAG0354_RS116895 or WP_000542446.1.
- 2-Naphthaldehyde + H2O + NAD+ <=> beta-Naphthoic acid + 2 H+ + NADH in the cytosol. 2-Naphthaldehyde: NAD+ Oxidoreductase, encoded by WP_000542446.1 or SAG0354_RS116895.
- 2-Phenyl-1,3-propanediol monocarbamate + NAD+ <=> 3-Carbamoyl-2-phenylpropionaldehyde + H+ + NADH in the cytosol. 2-phenyl-1,3-propanediol monocarbamate:NAD+ oxidoreductase, encoded by QOR44_RS07990 or SAG0354_RS115325 or SAG0354_RS115330 or SAG0354_RS115045.
- ATP + Streptomycin <=> ADP + Streptomycin 6-phosphate in the cytosol. ATP:streptomycin 6-phosphotransferase, encoded by SAG0354_RS118395 or WP_000909526.1.
- H2O + Triacetate lactone <=> Triacetate in the cytosol. Triacetolactone lactonohydrolase, encoded by SAG0354_RS115390.
- NAD+ + trans-3-Chloro-2-propene-1-ol <=> H+ + NADH + trans-3-Chloroallyl aldehyde in the cytosol. trans-3-Chloro-2-propene-1-ol:NAD+ oxidoreductase, encoded by SAG0354_RS115325 or SAG0354_RS115330 or SAG0354_RS115045 or QOR44_RS07990.
- 6-Thioinosine 5-monophosphate + H2O + NAD+ <=> 6-Thioxanthine 5-monophosphate + H+ + NADH in the cytosol. 6-thioinosine 5-monophosphate:NAD+ oxidoreductase, encoded by guaB.
- ATP + Viomycin <=> ADP + H+ + O-Phosphoviomycin in the cytosol. ATP:viomycin O-phosphotransferase, encoded by WP_000744293.1 or WP_000177413.1 or WP_000833757.1 or SAG0354_RS113895.

Genes: QOR44_RS07990, SAG0354_RS115045, SAG0354_RS115325, SAG0354_RS115330, SAG0354_RS116895, WP_000542446.1, SAG0354_RS117655, WP_000149079.1, SAG0354_RS121140, SAG0354_RS119370, SAG0354_RS118070, SAG0354_RS115465, WP_000220683.1, pyrH, SAG0354_RS118395, WP_000909526.1, SAG0354_RS115390, guaB, WP_000744293.1, WP_000177413.1, WP_000833757.1, SAG0354_RS113895

Subsystem: Xenobiotics metabolism